One subsystem of AGORA2 Lachnoclostridium nov ERR1022392, a genome-scale metabolic model of Lachnoclostridium nov ERR1022392, version 2.01: 3 reactions and 6 genes.
Reactions are grouped by the subsystem they have in other AGORA2 strains.

- 8-Amino-7-oxononanoate + S-Adenosyl-L-methionine <-> S-Adenosyl-4-methylthio-2-oxobutanoate + 7,8-Diaminononanoate in the cytoplasm. adenosylmethionine-8-amino-7-oxononanoate transaminase (EC 2.6.1.62), encoded by ERR1022392.contigs.RAST.CDS.1673.
- Holocarboxylase (biotin covalent bound to Lys residue of apoC) + ATP + Bicarbonate -> ADP + Carboxybiotin-carboxyl-carrier protein + H+ + phosphate in the cytoplasm. biotin-carboxyl-carrier-protein:carbon-dioxide ligase (ADP-forming), encoded by ERR1022392.contigs.RAST.CDS.1700 and ERR1022392.contigs.RAST.CDS.5370 and ERR1022392.contigs.RAST.CDS.5368 and unknown gene.
- S-Adenosyl-L-methionine + Dethiobiotin + Sulfur -> Biotin + 5-Deoxyadenosine + H+ + L-methionine in the cytoplasm. Biotin synthase (EC 2.8.1.6), encoded by ERR1022392.contigs.RAST.CDS.39 or ERR1022392.contigs.RAST.CDS.516.

Subsystem: Biotin metabolism